One subsystem of salu_target_model_sco (kaist-sbml/gem), a genome-scale metabolic model of an organism or community that the file does not name: 17 reactions and 19 genes.

1. O-acetylhomoserine (thiol)-lyase
   O-Acetyl-L-homoserine + Hydrogen sulfide ⇌ L-Homocysteine + Acetate + H+  (cytoplasm)
   Genes: DC74_4260 or DC74_5133

2. cystathionine gamma-synthase
   O-Acetyl-L-homoserine + L-Cysteine ⇌ H+ + Acetate + L-Cystathionine  (cytoplasm)
   Genes: DC74_4260 or DC74_5133

3. adenosylhomocysteinase
   S-Adenosyl-L-homocysteine + H2O ⇌ L-Homocysteine + Adenosine  (cytoplasm)
   Genes: DC74_3454 or DC74_7610

4. homocysteine S-methyltransferase, EC 2.1.1, 2.1.1.10
   S-Adenosyl-L-methionine + L-Homocysteine → H+ + L-Methionine + S-Adenosyl-L-homocysteine  (cytoplasm)
   Genes: DC74_6918

5. methionine adenosyltransferase, EC 2.5.1.6
   L-Methionine + H2O + ATP → Diphosphate + S-Adenosyl-L-methionine + Phosphate  (cytoplasm)
   Genes: DC74_1931 or DC74_7614

6. methionine synthase, EC 2.1.1.13
   L-Homocysteine + 5-Methyltetrahydrofolate → H+ + L-Methionine + 5,6,7,8-Tetrahydrofolate  (cytoplasm)
   Genes: DC74_2127 or DC74_7612

7. 5-methyltetrahydropteroyltriglutamate-homocysteine S-methyltransferase, EC 2.1.1.14
   5-Methyltetrahydropteroyltri-L-glutamate + L-Homocysteine → Tetrahydropteroyltri-L-glutamate + L-Methionine  (cytoplasm)
   Genes: DC74_1284

8. homoserine O-succinyltransferase, EC 2.3.1.46
   L-Homoserine + Succinyl-CoA → O-Succinyl-L-homoserine + CoA  (cytoplasm)

9. O-succinylhomoserine lyase (L-cysteine), EC 2.5.1.48
   O-Succinyl-L-homoserine + L-Cysteine → H+ + Succinate + L-Cystathionine  (cytoplasm)
   Genes: DC74_4260 or DC74_5133

10. O-succinylhomoserine lyase (H2S), EC 2.5.1.-, 2.5.1.48
   O-Succinyl-L-homoserine + Hydrogen sulfide → L-Homocysteine + H+ + Succinate  (cytoplasm)
   Genes: DC74_4260 or DC74_5133

11. O-succinylhomoserine lyase (elimination)
   O-Succinyl-L-homoserine + H2O → 2-Oxobutanoate + H+ + Succinate + Ammonium  (cytoplasm)
   Genes: DC74_4260 or DC74_5133

12. L-methionine-S-oxide reductase, EC 1.8.4.13, 1.8.4.14
   L-Methionine Sulfoxide + Reduced thioredoxin → H2O + Oxidized thioredoxin + L-Methionine  (cytoplasm)
   Genes: (DC74_2913 and SCO4956) or DC74_7407 or DC74_4219 or DC74_7407

13. L-methionine-R-sulfoxide reductase, EC 1.8.4.14
   Reduced thioredoxin + L-methionine-R-sulfoxide → H2O + L-Methionine + Oxidized thioredoxin  (cytoplasm)
   Genes: (DC74_2913 and DC74_6091) or DC74_7407 or DC74_4219 or DC74_7407

14. spermidine synthase, EC 2.5.1.16
   S-Adenosylmethioninamine + Putrescine → H+ + Spermidine + 5-Methylthioadenosine  (cytoplasm)
   Genes: DC74_4049

15. 5'-methylthioadenosine phosphorylase, EC 2.4.2.28
   Phosphate + 5-Methylthioadenosine → Adenine + 5-Methylthio-5-deoxy-D-ribose 1-phosphate  (cytoplasm)
   Genes: DC74_7635 or DC74_3644

16. 5-methylthioribose-1-phosphate isomerase, EC 5.3.1.23
   5-Methylthio-5-deoxy-D-ribose 1-phosphate ⇌ 5-Methylthio-5-deoxy-D-ribulose 1-phosphate  (cytoplasm)
   Genes: DC74_3445

17. spermine synthase, EC 2.5.1.16, 2.5.1.22
   S-Adenosylmethioninamine + Spermidine → H+ + 5-Methylthioadenosine + Spermine  (cytoplasm)
   Genes: DC74_4049

Genes: DC74_3454, DC74_7610, DC74_4260, DC74_5133, DC74_6918, DC74_1931, DC74_7614, DC74_2127, DC74_7612, DC74_2913, SCO4956, DC74_7407, DC74_4219, DC74_6091, DC74_1284, DC74_7635, DC74_3644, DC74_3445, DC74_4049

Subsystem: Methionine Metabolism